KBase model GCF_000022325.1: Vitamin B6 metabolism
Organism: Caldicellulosiruptor bescii DSM 6725
3 reactions and 4 genes.
The model file names no subsystems; reactions are grouped by the subsystem or pathway that their identifiers have in BiGG, VMH, KEGG or MetaCyc, so a group may be only a fragment of its pathway.

1. D-erythrose 4-phosphate:NAD+ oxidoreductase (rxn01331_c0), EC 1.2.1.72
   H2O + NAD + D-Erythrose4-phosphate -> NADH + 2 H+ + 4-Phosphoerythronate  (cytosol)
   Genes: gap

2. O-Phospho-4-hydroxy-L-threonine phospho-lyase (adding water) (rxn03446_c0), EC 4.2.3.1
   H2O + 4-(Phosphonooxy)-threonine -> Phosphate + 4-Hydroxy-L-threonine  (cytosol)
   Genes: thrC

3. Pyridoxal 5-phosphate synthase (rxn05144_c0)
   L-Glutamine + Glyceraldehyde3-phosphate + D-Ribulose5-phosphate -> 3 H2O + Phosphate + Pyridoxal phosphate + L-Glutamate + H+  (cytosol)
   Genes: pdxT or pdxS

Genes: gap, thrC, pdxT, pdxS